One subsystem of 156978.6 (emmamglass/ProbioticsAndWomensHealth), a genome-scale metabolic model of Corynebacterium imitans: 6 reactions and 8 genes.
The model file names no subsystems; reactions are grouped by the subsystem or pathway that their identifiers have in BiGG, VMH, KEGG or MetaCyc, so a group may be only a fragment of its pathway.
Identifiers like reh:H16_A2148 are KEGG genes, often of other species, which seem to stand in for this genome's matching genes.

1. Acetyl-Coa C-Acyltransferase, Putative / 3-Ketoacyl-Coa Thiolase, Putative, EC 2.3.1.9
   2 Acetyl-CoA <-> Acetoacetyl-CoA + CoA  (cytosol)
   Genes: reh:H16_A2148 or cii:CIMIT_11080

2. Long-Chain-3-Hydroxyacyl-Coa Dehydrogenase, EC 1.1.1.211, 1.1.1.35
   NAD + (S)-3-Hydroxybutyryl-CoA <-> NADH + H+ + Acetoacetyl-CoA  (cytosol)
   Genes: cbw:RR42_s3042

3. Glutaryl-CoA:(acceptor) 2,3-oxidoreductase (decarboxylating), EC 1.3.99.7
   FAD + H+ + Glutaryl-CoA <-> CO2 + Crotonyl-CoA + FADH2  (cytosol)
   Genes: cii:CIMIT_09860

4. Probable Enoyl-Coa Hydratase/Isomerase, EC 4.2.1.-, 4.2.1.17, 4.2.1.55
   Crotonyl-CoA + H2O <-> (S)-3-Hydroxybutyryl-CoA  (cytosol)
   Genes: cii:CIMIT_03710 or dex:HWD60_13890

5. Butanoyl-CoA:oxygen 2-oxidoreductase, EC 1.3.3.6, 1.3.8.1, 1.3.99.-
   FAD + Butyryl-CoA <-> Crotonyl-CoA + FADH2  (cytosol)
   Genes: ctc:CTC_01387

6. primary_alcohol:NAD+ oxidoreductase, EC 1.1.1.1, 1.1.1.71
   1-Alcohol + NAD <-> NADH + H+ + RCHO  (cytosol)
   Genes: ret:RHE_CH00460

Subsystem: Fatty Acid Degradation